Glycolysis/gluconeogenesis in Escherichia coli UMNF18
Subsystem of AGORA2 Escherichia coli UMNF18, a genome-scale metabolic model of Escherichia coli UMNF18, version 2.01. It holds 33 reactions and 42 genes.

1. 6-phospho-beta-glucosidase (6PHBG), EC 3.2.1.86
   H2O + Salicin 6-phosphate -> 2-(Hydroxymethyl)phenol + D-Glucose 6-phosphate  (cytosol)
   Genes: UMNF18_RS05350 or UMNF18_RS09545

2. alpha-D-Glucose 6-phosphate ketol-isomerase (G6PI), EC 5.3.1.9
   D-Glucose 6-phosphate <-> beta-D-glucose 6-phosphate  (cytosol)
   Genes: UMNF18_RS03830

3. beta-D-Glucose 6-phosphate ketol-isomerase (G6PI3), EC 5.3.1.9
   beta-D-glucose 6-phosphate <-> D-Fructose 6-phosphate  (cytosol)
   Genes: UMNF18_RS03830

4. Phosphofructokinase (PFK), EC 2.7.1.11
   ATP + D-Fructose 6-phosphate -> ADP + D-Fructose 1,6-bisphosphate + H+  (cytosol)
   Genes: 1050617.5.2147_23.peg or 1050617.5.4762_22.peg

5. Fructose-Bisphosphate Aldolase (FBA), EC 4.1.2.13
   D-Fructose 1,6-bisphosphate <-> Dihydroxyacetone phosphate + Glyceraldehyde 3-phosphate  (cytosol)
   Genes: 1050617.5.2620_4.peg or 1050617.5.3688_5.peg

6. Triose-Phosphate Isomerase (TPI), EC 5.3.1.1
   Dihydroxyacetone phosphate <-> Glyceraldehyde 3-phosphate  (cytosol)
   Genes: 1050617.5.4766_45.peg

7. Glyceraldehyde-3-Phosphate Dehydrogenase (GAPD), EC 1.2.1.12, 1.2.1.59
   Glyceraldehyde 3-phosphate + NAD+ + phosphate <-> 3-Phospho-D-glyceroyl phosphate + H+ + NADH  (cytosol)
   Genes: UMNF18_RS17625 or UMNF18_RS16005

8. Acylphosphatase (ACYP), EC 3.6.1.7
   3-Phospho-D-glyceroyl phosphate + H2O -> 3-Phospho-D-glycerate + H+ + phosphate  (cytosol)
   Genes: UMNF18_RS21080

9. Phosphoglycerate Kinase (PGK), EC 2.7.2.3
   3-Phospho-D-glycerate + ATP <-> 3-Phospho-D-glyceroyl phosphate + ADP  (cytosol)
   Genes: 1050617.5.3689_30.peg

10. Phosphoglycerate Mutase (PGM), EC 5.4.2.1, 5.4.2.11, 5.4.2.12
   D-Glycerate 2-phosphate <-> 3-Phospho-D-glycerate  (cytosol)
   Genes: 1050617.5.4464_34.peg or 1050617.5.5351_33.peg or 1050617.5.737_33.peg

11. Fructose-Bisphosphatase (FBP), EC 3.1.3.11
   D-Fructose 1,6-bisphosphate + H2O -> D-Fructose 6-phosphate + phosphate  (cytosol)
   Genes: 1050617.5.3693_10.peg or 1050617.5.4772_10.peg or 1050617.5.5152_8.peg

12. Glucose-6-Phosphate Isomerase (PGI), EC 5.3.1.9
   D-Glucose 6-phosphate <-> D-Fructose 6-phosphate  (cytosol)
   Genes: 1050617.5.4868_27.peg

13. phosphoglucomutase (PGMT2), EC 5.4.2.2
   beta D-Glucose 1-phosphate <-> beta-D-glucose 6-phosphate  (cytosol)
   Genes: UMNF18_RS18215

14. Phosphoglucomutase (PGMT), EC 5.4.2.2, 5.4.2.5, 5.4.2.8
   D-Glucose 1-phosphate <-> D-Glucose 6-phosphate  (cytosol)
   Genes: UMNF18_RS22825

15. Salicin 6 phosphate glucohydrolase (6PHBG2), EC 3.2.1.86
   H2O + Salicin 6-phosphate -> 2-(Hydroxymethyl)phenol + beta-D-glucose 6-phosphate  (cytosol)
   Genes: UMNF18_RS10465 or (UMNF18_RS05350 or UMNF18_RS09545)

16. Arbutin 6-phosphate glucohydrolase (AB6PGH), EC 3.2.1.86
   Arbutin 6-phosphate + H2O -> D-Glucose 6-phosphate + Hydroquinone  (cytosol)
   Genes: UMNF18_RS09545 or UMNF18_RS05350

17. Arbutin 6-phosphate glucohydrolase (AB6PGH2), EC 3.2.1.86
   Arbutin 6-phosphate + H2O -> beta-D-glucose 6-phosphate + Hydroquinone  (cytosol)
   Genes: UMNF18_RS10465 or (UMNF18_RS09545 or UMNF18_RS05350)

18. Acetyl Coenzyme A Synthetase (ACS), EC 6.2.1.1
   Acetate + ATP + CoA -> Acetyl-CoA + AMP + Diphosphate  (cytosol)
   Genes: UMNF18_RS03610

19. pyruvate dehydrogenase (dihydrolipoamide) reversible (PDHbr), EC 2.3.1.12
   S-Acetyldihydrolipoamide + CoA <-> Acetyl-CoA + dihydrolipoamide  (cytosol)
   Genes: UMNF18_RS25425

20. pyruvate dehydrogenase (dihydrolipoamide dehydrogenase) (PDHc), EC 1.8.1.4
   dihydrolipoamide + NAD+ -> H+ + lipoamide + NADH  (cytosol)
   Genes: UMNF18_RS25420 or UMNF18_RS25420 or UMNF18_RS24670

21. alcohol dehydrogenase (ethanol) (ALCD2x), EC 1.1.1.1, 1.1.1.71
   Ethanol + NAD+ <-> Acetaldehyde + H+ + NADH  (cytosol)
   Genes: UMNF18_RS18775 or UMNF18_RS02410 or UMNF18_RS05975 or UMNF18_RS17355 or UMNF18_RS24565

22. 6-phospho-beta-glucosidase (BGLA1), EC 3.2.1.86
   6-Phospho-beta-D-glucosyl-(1,4)-D-glucose + H2O -> D-Glucose 6-phosphate + D-glucose  (cytosol)
   Genes: UMNF18_RS05350 or UMNF18_RS09545

23. aldose 1-epimerase (glucose), reversible (GALM1r), EC 5.1.3.3
   beta D-glucose <-> D-glucose  (cytosol)
   Genes: UMNF18_RS22495

24. Hexokinase (D-Glucose:ATP) (HEX1), EC 2.7.1.1, 2.7.1.2
   ATP + D-glucose -> ADP + D-Glucose 6-phosphate + H+  (cytosol)
   Genes: UMNF18_RS12380

25. Enolase (ENO), EC 4.2.1.11
   D-Glycerate 2-phosphate <-> H2O + Phosphoenolpyruvate  (cytosol)
   Genes: 1050617.5.3530_3.peg

26. Pyruvate Kinase (PYK), EC 2.7.1.40
   ADP + H+ + Phosphoenolpyruvate -> ATP + Pyruvate  (cytosol)
   Genes: 1050617.5.2097_36.peg or 1050617.5.2288_36.peg

27. L-Lactate Dehydrogenase (LDH_L), EC 1.1.1.27
   L-lactate + NAD+ <-> H+ + NADH + Pyruvate  (cytosol)
   Genes: UMNF18_RS05895

28. phosphoenolpyruvate synthase (PPS), EC 2.7.9.2
   ATP + H2O + Pyruvate -> AMP + 2 H+ + Phosphoenolpyruvate + phosphate  (cytosol)
   Genes: UMNF18_RS16380

29. fructose-1-phosphate kinase (FRUK), EC 2.7.1.56
   ATP + D-Fructose 1-phosphate -> ADP + D-Fructose 1,6-bisphosphate + H+  (cytosol)
   Genes: unknown gene and UMNF18_RS13750

30. Glucose-1-phosphatase, irreversible (G1PPi)
   D-Glucose 1-phosphate + H2O -> D-glucose + phosphate  (cytosol)
   Genes: UMNF18_RS20575

31. glucose-1-phosphate adenylyltransferase (GLGC), EC 2.7.7.27
   ATP + D-Glucose 1-phosphate + H+ -> ADP alpha-D-glucoside(2-) + Diphosphate  (cytosol)
   Genes: unknown gene and UMNF18_RS06770

32. ATPD-glucose 6-phosphotransferase (HEXb), EC 2.7.1.1
   ATP + beta D-glucose -> ADP + beta-D-glucose 6-phosphate + H+  (cytosol)
   Genes: UMNF18_RS12380

33. Phosphofructokinase (PFK_2), EC 2.7.1.11
   ATP + D-Tagatose 6-phosphate -> ADP + H+ + D-Tagatose 1,6-biphosphate  (cytosol)
   Genes: (UMNF18_RS13750 and unknown gene) or UMNF18_RS04380